Cardiolipin Biosynthesis CL(13:0/16:0/17:0/19:0) (SMP0621925)

Organism: Rattus norvegicus
Category: Metabolite Pathway / Metabolic
Propagated by homology from SMP0195004

Summary:
Cardiolipin (CL) is an important component of the inner mitochondrial membrane where it constitutes about 20% of the total lipid composition. It is essential for the optimal function of numerous enzymes that are involved in mitochondrial energy metabolism (Wikipedia). Cardiolipin biosynthesis occurs mainly in the mitochondria, but there also exists an alternative synthesis route for CDP-diacylglycerol that takes place in the endoplasmic reticulum. This second route may supplement this pathway. All membrane-localized enzymes are coloured dark green in the image. First, dihydroxyacetone phosphate (or glycerone phosphate) from glycolysis is used by the cytosolic enzyme glycerol-3-phosphate dehydrogenase [NAD(+)] to synthesize sn-glycerol 3-phosphate. Second, the mitochondrial outer membrane enzyme glycerol-3-phosphate acyltransferase esterifies an acyl-group to the sn-1 position of sn-glycerol 3-phosphate to form 1-acyl-sn-glycerol 3-phosphate (lysophosphatidic acid or LPA). Third, the enzyme 1-acyl-sn-glycerol-3-phosphate acyltransferase converts LPA into phosphatidic acid (PA or 1,2-diacyl-sn-glycerol 3-phosphate) by esterifying an acyl-group to the sn-2 position of the glycerol backbone. PA is then transferred to the inner mitochondrial membrane to continue cardiolipin synthesis. Fourth, magnesium-dependent phosphatidate cytidylyltransferase catalyzes the conversion of PA into CDP-diacylglycerol. Fifth, CDP-diacylglycerol--glycerol-3-phosphate 3-phosphatidyltransferase synthesizes phosphatidylglycerophosphate (PGP). Sixth, phosphatidylglycerophosphatase and protein-tyrosine phosphatase dephosphorylates PGP to form phosphatidylglycerol (PG). Last, cardiolipin synthase catalyzes the synthesis of cardiolipin by transferring a phosphatidyl group from a second CDP-diacylglycerol to PG. It requires a divalent metal cation cofactor.

References:
PMID 15057822, PMID 22673903, PMID 15489334, PMID 15632090